One subsystem of 374930.9 (emmamglass/PATHGENN), a genome-scale metabolic model of Haemophilus influenzae PittEE: 10 reactions and 16 genes.
The model file names no subsystems; reactions are grouped by the subsystem or pathway that their identifiers have in BiGG, VMH, KEGG or MetaCyc, so a group may be only a fragment of its pathway.
Identifiers like hic:NTHIC486_00871 are KEGG genes, often of other species, which seem to stand in for this genome's matching genes.

- ps_BS + H+ <-> Phosphatidylethanolamine + CO2 in the cytosol. Phsophatidyl-L-serine carboxy-lyase (EC 4.1.1.65), encoded by hic:NTHIC486_00871 or lwl:FHG68_12300 or lst:LSS_02669.
- Glycerophosphoethanolamine + H2O -> Aminoethanol + H+ + Glycerol-3-phosphate in the cytosol. Glycerophosphodiester phosphodiesterase (Glycerophosphoethanolamine) (EC 3.1.4.2, 3.1.4.46), encoded by hit:NTHI0811 or hil:HICON_08010.
- FAD + Glycerol-3-phosphate <-> Glycerone-phosphate + FADH2 in the cytosol. RXN-6841 (EC 1.1.5.3, 1.1.99.5), encoded by hin:HI0683 or hip:CGSHiEE_08765 or hip:CGSHiEE_08760 or hip:CGSHiEE_08755.
- NAD + Glycerol-3-phosphate <-> NADH + H+ + Glycerone-phosphate in the cytosol. 1.1.1.8-RXN (EC 1.1.1.94), encoded by hit:NTHI0860.
- NADP + Glycerol-3-phosphate <-> NADPH + H+ + Glycerone-phosphate in the cytosol. Glycerol-3-Phosphate Dehydrogenase (Nad(P)+)-(Nadp) (EC 1.1.1.94), encoded by hit:NTHI0860.
- CDP-diacylglycerol + Glycerol-3-phosphate <-> Phosphatidylglycerophosphate + CMP + H+ in the cytosol. CDPdiacylglycerol:sn-glycerol-3-phosphate 3-phosphatidyltransferase (EC 2.7.8.5), encoded by hip:CGSHiEE_02655 or hiq:CGSHiGG_03205.
- H2O + Phosphatidylglycerophosphate <-> Phosphatidylglycerol + Phosphate in the cytosol. Phosphatidylglycerophosphate phosphohydrolase (EC 3.1.3.27), encoded by hip:CGSHiEE_05145 or hip:CGSHiEE_02175.
- 2 Phosphatidylglycerol <-> Cardiolipin + Glycerol in the cytosol. cardiolipin synthase (EC 2.7.8.-), encoded by xph:XppCFBP6546_13635.
- Glycerophosphocholine + H2O -> Choline + H+ + Glycerol-3-phosphate in the cytosol. Sn-Glycero-3-Phosphocholine Glycerophosphohydrolase (EC 3.1.4.2, 3.1.4.46), encoded by hit:NTHI0811 or hil:HICON_08010.
- CTP + 1,2-diacyl-sn-glycerol 3-phosphate <-> PPi + CDP-diacylglycerol in the cytosol. CTP:phosphatidate cytidyltransferase (EC 2.7.7.41), encoded by hip:CGSHiEE_07420.

Subsystem: Glycerophospholipid metabolism